AGORA2 Acinetobacter guillouiae NIPH 991: CoA synthesis
Organism: Acinetobacter guillouiae NIPH 991
10 reactions and 8 genes.

1. acyl-carrier protein synthase, EC 2.7.8.7
   apoprotein + CoA -> acyl carrier protein + H+ + adenosine 3,5-bismonophosphate(4-)  (cytosol)

2. 3-methyl-2-oxobutanoate hydroxymethyltransferase, EC 2.1.2.11
   3-methyl-2-oxobutanoate + H2O + 5,10-Methylenetetrahydrofolate -> 2-Dehydropantoate + 5,6,7,8-Tetrahydrofolate  (cytosol)
   Genes: F964_RS01885

3. 2 dehydropantoate 2 reductase, EC 1.1.1.169
   2-Dehydropantoate + H+ + NADPH <-> NADP+ + (R)-Pantoate  (cytosol)
   Genes: F964_RS01720 or F964_RS12985

4. pantothenate synthase, EC 6.3.2.1
   beta-alanine + ATP + (R)-Pantoate -> AMP + H+ + (R)-Pantothenate + Diphosphate  (cytosol)
   Genes: F964_RS01890

5. Pantothenate Kinase, EC 2.7.1.33
   ATP + (R)-Pantothenate -> D-4-Phosphopantothenate + ADP + H+  (cytosol)
   Genes: F964_RS03955

6. Phosphopantothenate-Cysteine Ligase, EC 6.3.2.-, 6.3.2.5
   D-4-Phosphopantothenate + ATP + L-cysteine -> N-((R)-4-Phosphopantothenoyl)-L-cysteine + AMP + H+ + Diphosphate  (cytosol)
   Genes: F964_RS01570

7. Phosphopantothenoylcysteine Decarboxylase, EC 4.1.1.36
   N-((R)-4-Phosphopantothenoyl)-L-cysteine + H+ -> CO2 + Pantetheine 4-phosphate  (cytosol)
   Genes: F964_RS01570 and F964_RS01570

8. Phosphopantetheine Adenylyltransferase (Ec 2.7.7.3)
   ATP + H+ + Pantetheine 4-phosphate -> Dephospho-CoA + Diphosphate  (cytosol)
   Genes: F964_RS09660

9. Dephospho Coenzyme A Kinase, EC 2.7.1.24
   ATP + Dephospho-CoA -> ADP + CoA + H+  (cytosol)
   Genes: F964_RS06095

10. (R)-4-Phosphopantothenate:L-Cysteine Ligase Ec:6.3.2.5
   D-4-Phosphopantothenate + CTP + L-cysteine -> N-((R)-4-Phosphopantothenoyl)-L-cysteine + CMP + H+ + Diphosphate  (cytosol)
   Genes: F964_RS01570